Pentose phosphate pathway in Lactobacillus sp. UMNPBX3
Subsystem of Lactobacillus sp. UMNPBX3 (Tjmoutinho/Lactobacillus), a genome-scale metabolic model of Lactobacillus sp. UMNPBX3. It holds 14 reactions and 21 genes.
The model file names no subsystems; reactions are grouped by the subsystem or pathway that their identifiers have in BiGG, VMH, KEGG or MetaCyc, so a group may be only a fragment of its pathway.

reaction | equation | compartment | EC | gene rule | PMID
rxn00772_c: ATP:D-ribose 5-phosphotransferase | ATP + D-Ribose ⇌ ADP + H+ + ribose-5-phosphate | cytosol | 2.7.1.15 | 2042044_._3_._peg_._466 or 2042044_._3_._peg_._76 | -
rxn00770_c: ATP:D-ribose-5-phosphate diphosphotransferase | ATP + ribose-5-phosphate ⇌ AMP + H+ + PRPP | cytosol | 2.7.6.1 | 2042044_._3_._peg_._2077 or 2042044_._3_._peg_._396 | -
rxn00778_c: D-Ribose 1,5-phosphomutase | Ribose 1-phosphate ⇌ ribose-5-phosphate | cytosol | 5.4.2.2, 5.4.2.7 | (2042044_._3_._peg_._126 or 2042044_._3_._peg_._250) or 2042044_._3_._peg_._873 | -
rxn01123_c: ATP:2-dehydro-3-deoxy-D-gluconate 6-phosphotransferase | ATP + 2-keto-3-deoxygluconate ⇌ ADP + H+ + 2-Keto-3-deoxy-6-phosphogluconate | cytosol | 2.7.1.178, 2.7.1.45 | 2042044_._3_._peg_._344 or 2042044_._3_._peg_._861 | -
rxn01986_c: 2-Deoxy-D-ribose 1-phosphate 1,5-phosphomutase | deoxyribose-1-phosphate ⇌ deoxyribose-5-phosphate | cytosol | 5.4.2.7 | 2042044_._3_._peg_._126 or 2042044_._3_._peg_._250 | -
rxn00784_c: 2-deoxy-D-ribose-5-phosphate acetaldehyde-lyase (D-glyceraldehyde-3-phosphate-forming) | deoxyribose-5-phosphate ⇌ Acetaldehyde + Glyceraldehyde3-phosphate | cytosol | 4.1.2.4 | 2042044_._3_._peg_._1288 or 2042044_._3_._peg_._1289 or 2042044_._3_._peg_._249 | -
rxn01987_c: Deoxyribokinase | ADP + H+ + deoxyribose-5-phosphate ⇌ ATP + Thyminose | cytosol | 2.7.1.15 | 2042044_._3_._peg_._466 or 2042044_._3_._peg_._76 | -
rxn01275_c: ATP:D-Gluconate 6-phosphotransferase | ATP + GLCN ⇌ ADP + H+ + 6-Phospho-D-gluconate | cytosol | 2.7.1.12 | (2042044_._3_._peg_._196 or 2042044_._3_._peg_._199) or (2042044_._3_._peg_._196 or 2042044_._3_._peg_._199) | -
rxn01115_c: 6-Phospho-D-gluconate:NADP+ 2-oxidoreductase (decarboxylating) | NADP + 6-Phospho-D-gluconate → NADPH + CO2 + D-Ribulose5-phosphate | cytosol | 1.1.1.351, 1.1.1.44 | 2042044_._3_._peg_._524 | -
rxn01116_c: D-Ribulose-5-phosphate 3-epimerase | D-Ribulose5-phosphate ⇌ D-Xylulose5-phosphate | cytosol | 5.1.3.1 | 2042044_._3_._peg_._1661 or (2042044_._3_._peg_._1749 or 2042044_._3_._peg_._808) | -
rxn01187_c: D-Xylulose 5-phosphate D-glyceraldehyde-3-phosphate-lyase (adding phosphate; acetyl-phosphate-forming) | Phosphate + D-Xylulose5-phosphate → H2O + Glyceraldehyde3-phosphate + Acetylphosphate | cytosol | 4.1.2.22, 4.1.2.9 | 2042044_._3_._peg_._2035 | -
rxn00777_c: D-ribose-5-phosphate aldose-ketose-isomerase | D-Ribulose5-phosphate → ribose-5-phosphate | cytosol | 5.3.1.6 | - | -
rxn01975_c: beta-D-Glucose-6-phosphate:NADP+ 1-oxoreductase | NADP + beta-D-Glucose 6-phosphate ⇌ NADPH + H+ + 6-phospho-D-glucono-1-5-lactone | cytosol | 1.1.1.49 | 2042044_._3_._peg_._525 | -
rxn01476_c: 6-Phospho-D-glucono-1,5-lactone lactonohydrolase | H2O + 6-phospho-D-glucono-1-5-lactone → H+ + 6-Phospho-D-gluconate | cytosol | 3.1.1.31 | 2042044_._3_._peg_._364 | -